inosine-5'-phosphate biosynthesis III in Ruminococcus sp. 5
Subsystem of Generated by homology with MetaCyc database (JunGeng/Microbiota-D3), a genome-scale metabolic model of Ruminococcus sp. 5. It holds 3 reactions and 3 genes.

1. inosine monophosphate cyclohydrolase;IMP cyclohydrolase (IMPCYCLOHYDROLASE-RXN), EC 3.5.4.10
   IMP + H2O <-> 5-formamido-1-(5-phospho-D-ribosyl)-imidazole-4-carboxamide  (system)
   Genes: WP_008705691.1
   Rhea 18448; KEGG R01127

2. phosphoribosylaminoimidazole-succinocarboxamide synthase;phosphoribosylamidoimidazole-succinocarboxamide synthetase (SAICARSYN-RXN), EC 6.3.2.6
   ATP + L-aspartate + 5-amino-1-(5-phospho-D-ribosyl)imidazole-4-carboxylate -> ADP + 5'-phosphoribosyl-4-(N-succinocarboxamide)-5-aminoimidazole + H+ + phosphate  (system)
   Genes: WP_020993888.1
   Rhea 22628; KEGG R04591

3. adenylosuccinate lyase;SAICAR lyase;5'-phosphoribosyl-4-(N-succinocarboxamide)-5-aminoimidazole lyase (AICARSYN-RXN), EC 4.3.2.2
   5'-phosphoribosyl-4-(N-succinocarboxamide)-5-aminoimidazole <-> 5-amino-1-(5-phospho-D-ribosyl)imidazole-4-carboxamide + fumarate  (system)
   Genes: WP_020994086.1
   Rhea 23923; KEGG R04559